Tyrosine metabolism in an organism or community that the file does not name
Subsystem of BPE_RA5 (Devlin-Moyer/macaw), a genome-scale metabolic model of an organism or community that the file does not name. It holds 16 reactions and 20 genes.

1. Tyramine:oxygen oxidoreductase(deaminating)(flavin-containing) (R02382), EC 1.4.3.4, 1.4.3.21, 1.4.9.2
   H2O + Oxygen + Tyramine => Ammonia + Hydrogen peroxide + 4-Hydroxyphenylacetaldehyde  (system)
   Genes: BP2602

2. Homogentisate:oxygen 1,2-oxidoreductase (decyclizing) (R02519), EC 1.13.11.5
   Oxygen + Homogentisate <=> 4-Maleylacetoacetate  (system)
   Genes: BP3134

3. 4-[(1R)-2-Amino-1-hydroxyethyl]-1,2-benzenediol:oxygen oxidoreductase(deaminating)(flavin-containing) (R02532), EC 1.4.3.4
   H2O + Oxygen + L-Noradrenaline <=> Ammonia + Hydrogen peroxide + 3,4-Dihydroxymandelaldehyde  (system)
   Genes: BP2602

4. 4-[(1R)-1-Hydroxy-2-(methylamino)ethyl]-1,2-benzenediol:oxygen oxidoreductase(deaminating)(flavin-containing) (R02919), EC 1.4.3.4
   H2O + Oxygen + L-Adrenaline <=> Hydrogen peroxide + Methylamine + 3,4-Dihydroxymandelaldehyde  (system)
   Genes: BP2602

5. L-Metanephrine:oxygen oxidoreductase (deaminating) (flavin-containing) (R04894), EC 1.4.3.4
   H2O + Oxygen + L-Metanephrine <=> Hydrogen peroxide + Methylamine + 3-Methoxy-4-hydroxyphenylglycolaldehyde  (system)
   Genes: BP2602

6. L-Normetanephrine:oxygen oxidoreductase (deaminating) (copper-containing) (R04893), EC 1.4.3.4
   H2O + Oxygen + L-Normetanephrine <=> Ammonia + Hydrogen peroxide + 3-Methoxy-4-hydroxyphenylglycolaldehyde  (system)
   Genes: BP2602

7. 3,4-dihydroxyphenylethyleneglycol:NAD+ oxidoreductase (R04880), EC 1.1.1.1
   NAD+ + 3,4-Dihydroxyphenylethyleneglycol <=> NADH + H+ + 3,4-Dihydroxymandelaldehyde  (system)
   Genes: BP3751 or BP2864 or BP0777 or BP3708 or BP2601 or BP0800 or BP2283 or BP2820

8. 3-Maleylpyruvate cis-trans-isomerase (R03868), EC 5.2.1.2, 5.2.1.4
   Maleylpyruvate <=> 3-Fumarylpyruvate  (system)
   Genes: BP1238

9. 3-fumarylpyruvate fumarylhydrolase (R01085), EC 3.7.1.5, 3.7.1.20
   H2O + 3-Fumarylpyruvate <=> Pyruvate + Fumarate  (system)
   Genes: BP0925 or BP2532 or BP1670

10. 2,4-dihydroxyhept-2-enedioate succinate-semialdehyde-lyase (pyruvate-forming) (R01647), EC 4.1.2.52
   Pyruvate + Succinate semialdehyde <=> 2,4-Dihydroxyhept-2-enedioate  (system)
   Genes: BP2774

11. 4-fumarylacetoacetate fumarylhydrolase (R01364), EC 3.7.1.2
   Fumarate + Acetoacetate <=> H2O + 4-Fumarylacetoacetate  (system)
   Genes: BP3135

12. rxn02885 (R04134), EC 5.3.3.-
   2-Oxohept-3-enedioate <=> 2-Hydroxyhepta-2,4-dienedioate  (system)
   Genes: BP1670

13. 5-oxopent-3-ene-1,2,5-tricarboxylate carboxy-lyase (R04380), EC 4.1.1.68
   5-Carboxy-2-oxohept-3-enedioate <=> CO2 + 2-Hydroxyhepta-2,4-dienedioate  (system)
   Genes: BP1670

14. 4-(2-Aminoethyl)-1,2-benzenediol:oxygen oxidoreductase(deaminating)(flavin-containing) (R04300), EC 1.4.3.4, 1.4.3.21, 1.4.9.2
   H2O + Oxygen + Dopamine <=> Ammonia + Hydrogen peroxide + 3,4-Dihydroxyphenylacetaldehyde  (system)
   Genes: BP2602

15. 5-carboxymethyl-2-hydroxymuconic-semialdehyde:NAD+ oxidoreductase (R04418), EC 1.1.1.312, 1.2.1.60
   H2O + NAD+ + 2-Hydroxy-5-carboxymethylmuconate semialdehyde <=> NADH + H+ + 5-Carboxymethyl-2-hydroxymuconate  (system)
   Genes: BP0465 or BP0207 or BP0360 or BP0919

16. 3-Methoxytyramine:oxygen oxidoreductase (deaminating) (copper-containing) (R04890), EC 1.4.3.4
   H2O + Oxygen + 3-Methoxytyramine <=> Ammonia + Hydrogen peroxide + 3-Methoxy-4-hydroxyphenylacetaldehyde  (system)
   Genes: BP2602